Oxidative phosphorylation - Brucella abortus NCTC 10505
KEGG pathway babc00190
Organism: Brucella abortus NCTC 10505 (Prokaryotes > Bacteria > Alphaproteobacteria > Brucella)
The steps and any description are KEGG's general ones. This genome's genes are matched to them by orthology.
Class: Metabolism > Energy metabolism

## Reactions
* Succinate + Quinone => Fumarate + Hydroquinone. Quinone + Succinate <=> Hydroquinone + Fumarate (R02164, EC 1.3.5.1). Catalysed by succinate dehydrogenase flavoprotein subunit: sdhA (DO78_1749); succinate dehydrogenase iron-sulfur subunit: DO78_1748; succinate dehydrogenase cytochrome b subunit: sdhC (DO78_1751); succinate dehydrogenase membrane anchor subunit: sdhD (DO78_1750).
* Ubiquinone + NADH + H+ => Ubiquinol + NAD+. Ubiquinone + NADH + H+ + 4 H+ <=> Ubiquinol + NAD+ + 4 H+ (R11945, EC 7.1.1.2). Catalysed by NADH-quinone oxidoreductase subunit A: DO78_724; NADH-quinone oxidoreductase subunit B: DO78_725; NADH-quinone oxidoreductase subunit C: nqo5 (DO78_726); NADH-quinone oxidoreductase subunit D: nuoD (DO78_727); NADH-quinone oxidoreductase subunit E: nuoE (DO78_728); NADH-quinone oxidoreductase subunit F: nuoF (DO78_729); NADH-quinone oxidoreductase subunit G: nuoG (DO78_730); NADH-quinone oxidoreductase subunit H: DO78_731; NADH-quinone oxidoreductase subunit I: DO78_732; NADH-quinone oxidoreductase subunit J: DO78_733; NADH-quinone oxidoreductase subunit K: DO78_734; NADH-quinone oxidoreductase subunit L: DO78_735; NADH-quinone oxidoreductase subunit M: DO78_736; NADH-quinone oxidoreductase subunit N: DO78_737.

## Other genes on the map
* DO78_2334: FAD dependent oxidoreductase family protein [K03885; EC 1.6.5.9]
* petA (DO78_1421): ubiquinol-cytochrome c reductase, iron-sulfur subunit [K00411; EC 7.1.1.8]
* DO78_1420: hypothetical protein [K00412]
* DO78_1419: cytochrome C1 family protein [K00413]
* cyoE (DO78_408): protoheme IX farnesyltransferase [K02257; EC 2.5.1.141]
* cyoD (DO78_2063): cytochrome o ubiquinol oxidase subunit IV [K02300]
* ctaE (DO78_411): cytochrome c oxidase subunit 3 [K02276; EC 7.1.1.9]
* DO78_2061: cytochrome C and Quinol oxidase polypeptide I family protein [K02274; EC 7.1.1.9]
* ctaD (DO78_407): cytochrome c oxidase, subunit I [K02274; EC 7.1.1.9]
* coxB (DO78_406): cytochrome c oxidase, subunit II [K02275; EC 7.1.1.9]
* ctaG (DO78_409): cytochrome c oxidase assembly protein CtaG [K02258]
* DO78_708: cytochrome oxidase assembly family protein [K02259; EC 1.17.99.9]
* ccoN (DO78_315): cytochrome c oxidase, cbb3-type, subunit I [K00404; EC 7.1.1.9]
* ccoO (DO78_314): cytochrome c oxidase, cbb3-type, subunit II [K00405]
* DO78_313: cbb3-type cytochrome oxidase component FixQ family protein [K00407]
* ccoP (DO78_312): cytochrome c oxidase, cbb3-type, subunit III [K00406]
* cyoC (DO78_2062): cytochrome o ubiquinol oxidase, subunit III [K02299]
* DO78_2060: cytochrome C and Quinol oxidase polypeptide I family protein [K02298; EC 7.1.1.3]
* cyoA (DO78_2059): ubiquinol oxidase, subunit II [K02297; EC 7.1.1.3]
* DO78_2360: bacterial Cytochrome Ubiquinol Oxidase family protein [K00425; EC 7.1.1.7]
* cydB (DO78_2361): cytochrome d ubiquinol oxidase, subunit II [K00426; EC 7.1.1.7]
* DO78_2362: cyd operon protein YbgT [K00424; EC 7.1.1.7]
* DO78_2057: cytochrome c family protein [K08738]
* cycA (DO78_2089): D-serine/D-alanine/glycine transporter [K08738]
* atpA (DO78_1654): ATP synthase F1, alpha subunit [K02111; EC 7.1.2.2, 7.2.2.1]
* atpD (DO78_1652): ATP synthase F1, beta subunit [K02112; EC 7.1.2.2, 7.2.2.1]
* atpG (DO78_1653): ATP synthase F1, gamma subunit [K02115]
* atpH (DO78_1655): ATP synthase F1, delta subunit [K02113]
* atpC (DO78_1651): ATP synthase F1, epsilon subunit [K02114]
* atpB (DO78_331): ATP synthase F0, A subunit [K02108]
* DO78_333: plant ATP synthase F0 family protein [K02109]
* atpF (DO78_334): ATP synthase F0, B subunit [K02109]
* DO78_332: ATP synthase subunit C family protein [K02110]
* ppa (DO78_1833): inorganic pyrophosphatase:Bacterial/Archaeal inorganic pyrophosphatase [K01507; EC 3.6.1.1]
* ppk1 (DO78_674): polyphosphate kinase 1 [K00937; EC 2.7.4.1]
* ppk2 (DO78_253): polyphosphate kinase 2 [K22468; EC 2.7.4.34]

## Modules complete in this genome
* Cytochrome c oxidase, cbb3-type (M00156)
* Cytochrome bd ubiquinol oxidase (M00153)
* NADH:quinone oxidoreductase, prokaryotes (M00144)
* Succinate dehydrogenase, prokaryotes (M00149)
* Cytochrome bc1 complex respiratory unit (M00151)
* Cytochrome c oxidase, prokaryotes (M00155)
* Cytochrome o ubiquinol oxidase (M00417)
* F-type ATPase, prokaryotes and chloroplasts (M00157)
